filtered-Reactions.tbl (DriesClose/Validation-PaRMMoSaHN): Exchange and demand reactions
Organism: an organism or community that the file does not name
164 reactions.

Boundary reactions, extracellular space, leaves the system: TRHL; H2O; Taurocholate; Taurine; Cholate; Glycochenodeoxycholate; Glycine; Chenodiol; Taurochenodeoxycholate; Glycocholate; Phosphate; L-Glutamate; D-Glucose; Heme; Mn2+; Zn2+; L-Lysine; L-Aspartate; Sulfate; L-Arginine; L-Glutamine; Ornithine; Urea; Choline; D-Ribose; L-Leucine; Galactose; Putrescine; L-Histidine; L-Proline; Co2+; Xylose; L-Valine; L-Threonine; Maltose; Nitrate; L-Arabinose; Ni2+; Spermidine; H2S2O3; Thiamin; L-Isoleucine; BET; Vitamin B12; fe3; H+; Cytidine; XAN; Guanosine; L-Malate; Na+; Citrate; L-Alanine; L-Methionine; BIOT; L-Cysteine; L-Tyrosine; Inosine; Adenosine; NH3; Pyruvate; Acetate; L-Asparagine; Ca2+; Cd2+; CELB; Cu2+; Fe2+; Formate; D-Fructose; Fumarate; GLUM; GLCN; K+; LACT; D-Mannose; Melibiose; D-Mannitol; Molybdate; Nitrite; Propionate; Puromycin; L-Rhamnose; Salicin; Succinate; Sucrose; L-Tryptophan; Xanthosine; Butyrate; L-Fucose; L-Ascorbate; Cl-; Cyanate; Deoxyguanosine; Decanoate; ddca; Myristic acid; tetradecenoate; Palmitate; hexadecenoate; ocdca; octadecenoate; Hexanoate; octanoate; D-Galactonate; Hg2+; Maltotetraose; Mg; Pb; D-Arabinose; Maltoheptaose; L-Serine; Maltodextrin; Benzoate; Itaconate; mql7; Menaquinone 7; methymenaquinol 7; methylmenaquinone 7; GABA; Stachyose; Oxalate; Deoxycholate; Folate; Maltotridecaose-e0; Maltooctaose-e0; Maltohexaose-e0; Maltoundecaose-e0; 6-deoxy-6-sulfo-D-glucopyranose; (S)-2,3-Dihydroxypropane-1-sulfonate-e0; Cellotetraose; Cellulose-e0; Glycogen; Amylotriose; CO2; O2; 5-Methylthio-D-ribose; (R)-1,2-Propanediol; 1,2-Propanediol; Acetaldehyde; HCN; DMSO; Methyl sulfide; Ethanol; Formaldehyde; D-Glyceraldehyde; H2O2; H2S; H2; indol.

Boundary reactions, extracellular space, leaves the system: Nitrous oxide; NO; Propanal; (CH3)3NO; MTTL; Methane; CO; Methanol; N2; hn; n-Butanol; Acetone; 1,3-Propanediol.

Boundary reactions, cytosol, leaves the system: p-Cresol.